Pathway: Microbial metabolism in diverse environments - Roseimicrobium sp. ORNL1 (part 1 of 2)
KEGG pathway roo01120
Organism: Roseimicrobium sp. ORNL1 (Prokaryotes > Bacteria > Verrucomicrobiota > Roseimicrobium)
Derived from the reference map by orthology, which does not show that the pathway is active here.
Class: Pathway map

Pentose phosphate pathway (Pentose phosphate cycle) (module M00004, complete in this genome):
1. beta-D-Glucose 6-phosphate <=> D-Glucono-1,5-lactone 6-phosphate. beta-D-Glucose 6-phosphate + NADP+ <=> D-Glucono-1,5-lactone 6-phosphate + NADPH + H+ (R02736, EC 1.1.1.363, 1.1.1.49). Catalysed by glucose-6-phosphate 1-dehydrogenase: zwf (G5S37_21960). Alternatively: beta-D-Glucose 6-phosphate + NAD+ <=> D-Glucono-1,5-lactone 6-phosphate + NADH + H+ (R10907, EC 1.1.1.363). Catalysed by glucose-6-phosphate 1-dehydrogenase: zwf.
2. D-Glucono-1,5-lactone 6-phosphate <=> 6-Phospho-D-gluconate. D-Glucono-1,5-lactone 6-phosphate + H2O <=> 6-Phospho-D-gluconate (R02035, EC 3.1.1.31). Catalysed by 6-phosphogluconolactonase: G5S37_16790, G5S37_27040.
3. 6-Phospho-D-gluconate <=> D-Ribulose 5-phosphate. 6-Phospho-D-gluconate + NADP+ <=> D-Ribulose 5-phosphate + CO2 + NADPH + H+ (R01528, EC 1.1.1.44). Catalysed by 6-phosphogluconate dehydrogenase: gnd (G5S37_02315). Alternatively: 6-Phospho-D-gluconate + NAD+ <=> D-Ribulose 5-phosphate + CO2 + NADH + H+ (R10221, EC 1.1.1.343). Catalysed by 6-phosphogluconate dehydrogenase: gnd.
4. D-Ribulose 5-phosphate <=> D-Xylulose 5-phosphate (R01529, EC 5.1.3.1). Catalysed by ribulose-phosphate 3-epimerase: rpe (G5S37_26410).
5. From the product of step 3: D-Ribulose 5-phosphate <=> D-Ribose 5-phosphate. D-Ribose 5-phosphate <=> D-Ribulose 5-phosphate (R01056, EC 5.3.1.6). Catalysed by ribose 5-phosphate isomerase B: rpiB (G5S37_30620).
6. D-Ribose 5-phosphate + D-Xylulose 5-phosphate <=> Sedoheptulose 7-phosphate + D-Glyceraldehyde 3-phosphate. Sedoheptulose 7-phosphate + D-Glyceraldehyde 3-phosphate <=> D-Ribose 5-phosphate + D-Xylulose 5-phosphate (R01641, EC 2.2.1.1). Catalysed by transketolase: tkt (G5S37_31630).
7. Sedoheptulose 7-phosphate + D-Glyceraldehyde 3-phosphate <=> D-Erythrose 4-phosphate + D-Fructose 6-phosphate (R08575, EC 2.2.1.2). Catalysed by transaldolase: G5S37_00880, tal (G5S37_24345).
8. D-Erythrose 4-phosphate + D-Xylulose 5-phosphate <=> D-Fructose 6-phosphate + D-Glyceraldehyde 3-phosphate. D-Fructose 6-phosphate + D-Glyceraldehyde 3-phosphate <=> D-Erythrose 4-phosphate + D-Xylulose 5-phosphate (R01067, EC 2.2.1.1). Catalysed by transketolase: tkt.
9. D-Fructose 6-phosphate <=> alpha-D-Glucose 6-phosphate. alpha-D-Glucose 6-phosphate <=> D-Fructose 6-phosphate (R13199, EC 5.3.1.9). Catalysed by glucose-6-phosphate isomerase: G5S37_21345.
10. alpha-D-Glucose 6-phosphate <=> beta-D-Glucose 6-phosphate (R02739, EC 5.3.1.9). Catalysed by glucose-6-phosphate isomerase: G5S37_21345.

Assimilatory sulfate reduction, sulfate => H2S (module M00176, complete in this genome):
1. Sulfate <=> Adenylyl sulfate. ATP + Sulfate <=> Diphosphate + Adenylyl sulfate (R00529, EC 2.7.7.4). Catalysed by sulfate adenylyltransferase subunit 1: cysN (G5S37_27595); sulfate adenylyltransferase subunit 2: cysD (G5S37_27600).
2. Adenylyl sulfate <=> 3'-Phosphoadenylyl sulfate. ATP + Adenylyl sulfate <=> ADP + 3'-Phosphoadenylyl sulfate (R00509, EC 2.7.1.25). Catalysed by adenylylsulfate kinase: G5S37_30715.
3. 3'-Phosphoadenylyl sulfate <=> Sulfite. Thioredoxin + 3'-Phosphoadenylyl sulfate <=> Thioredoxin disulfide + Sulfite + Adenosine 3',5'-bisphosphate (R02021, EC 1.8.4.8). Catalysed by phosphoadenosine phosphosulfate reductase: G5S37_27605.
4. Sulfite <=> Hydrogen sulfide. Hydrogen sulfide + 3 NADP+ + 3 H2O <=> Sulfite + 3 NADPH + 3 H+ (R00858, EC 1.8.1.2). Catalysed by sulfite reductase (NADPH) flavoprotein alpha-component: G5S37_00340, G5S37_05320, G5S37_05745; sulfite reductase (NADPH) hemoprotein beta-component: G5S37_00335.

Phosphate acetyltransferase-acetate kinase pathway, acetyl-CoA => acetate (module M00579, complete in this genome):
1. Acetyl-CoA <=> Acetyl phosphate. Acetyl-CoA + Orthophosphate <=> CoA + Acetyl phosphate (R00230, EC 2.3.1.8). Catalysed by phosphate acetyltransferase: pta (G5S37_22830).
2. Acetyl phosphate <=> Acetate. ATP + Acetate <=> ADP + Acetyl phosphate (R00315, EC 2.7.2.1). Catalysed by acetate kinase: G5S37_22835.

CAM (Crassulacean acid metabolism), dark (module M00168, complete in this genome):
1. Phosphoenolpyruvate + CO2 <=> Oxaloacetate. Orthophosphate + Oxaloacetate <=> H2O + Phosphoenolpyruvate + CO2 (R00345, EC 4.1.1.31). Catalysed by phosphoenolpyruvate carboxylase: G5S37_04500.
2. Oxaloacetate <=> (S)-Malate. (S)-Malate + NAD+ <=> Oxaloacetate + NADH + H+ (R00342, EC 1.1.1.37). Catalysed by malate dehydrogenase: G5S37_07710.

Reductive citrate cycle (Arnon-Buchanan cycle) (module M00173, partly present):
1. Acetyl-CoA <=> Pyruvate. 2 Reduced ferredoxin + Acetyl-CoA + CO2 + 2 H+ <=> 2 Oxidized ferredoxin + Pyruvate + CoA (R01196, EC 1.2.7.11). Catalysed by 2-oxoglutarate/2-oxoacid ferredoxin oxidoreductase subunit alpha: G5S37_02640; 2-oxoglutarate/2-oxoacid ferredoxin oxidoreductase subunit beta: G5S37_02645.
2. Pyruvate <=> Phosphoenolpyruvate. ATP + Pyruvate + Orthophosphate <=> AMP + Phosphoenolpyruvate + Diphosphate (R00206, EC 2.7.9.1). Catalysed by pyruvate, orthophosphate dikinase: G5S37_20540.
3. Phosphoenolpyruvate <=> Oxaloacetate. Reaction R00345 (G5S37_04500), as in step 1 of module M00168.
Alternative to steps 2-3: Pyruvate <=> Oxaloacetate. ATP + Pyruvate + HCO3- <=> ADP + Orthophosphate + Oxaloacetate (R00344, EC 6.4.1.1). Catalysed by pyruvate carboxylase: G5S37_12830.
4. Oxaloacetate <=> (S)-Malate. Reaction R00342 (G5S37_07710), as in step 2 of module M00168.
5. (S)-Malate <=> Fumarate. (S)-Malate <=> Fumarate + H2O (R01082, EC 4.2.1.2). Catalysed by fumarate hydratase, class II: G5S37_13715.
6. Fumarate <=> Succinate. Quinone + Succinate <=> Hydroquinone + Fumarate (R02164, EC 1.3.5.1). Catalysed by succinate dehydrogenase flavoprotein subunit: G5S37_21555; succinate dehydrogenase iron-sulfur subunit: G5S37_21560; succinate dehydrogenase cytochrome b subunit: G5S37_21550.
7. Succinate <=> Succinyl-CoA. ATP + Succinate + CoA <=> ADP + Orthophosphate + Succinyl-CoA (R00405, EC 6.2.1.5). Catalysed by succinyl-CoA synthetase alpha subunit: sucD (G5S37_24005); succinyl-CoA synthetase beta subunit: sucC (G5S37_24015).
8. Succinyl-CoA <=> 2-Oxoglutarate. 2 Reduced ferredoxin + Succinyl-CoA + CO2 + 2 H+ <=> 2 Oxidized ferredoxin + 2-Oxoglutarate + CoA (R01197, EC 1.2.7.11, 1.2.7.3). Catalysed by 2-oxoglutarate/2-oxoacid ferredoxin oxidoreductase subunit alpha: G5S37_02640; 2-oxoglutarate/2-oxoacid ferredoxin oxidoreductase subunit beta: G5S37_02645.
9. 2-Oxoglutarate <=> Isocitrate. Isocitrate + NADP+ <=> 2-Oxoglutarate + CO2 + NADPH + H+ (R00267, EC 1.1.1.42). Catalysed by isocitrate dehydrogenase: icd (G5S37_14245).
10. Isocitrate <=> cis-Aconitate. Isocitrate <=> cis-Aconitate + H2O (R01900, EC 4.2.1.3). Catalysed by aconitate hydratase: acnA (G5S37_01860).
11. cis-Aconitate <=> Citrate. Citrate <=> cis-Aconitate + H2O (R01325, EC 4.2.1.3). Catalysed by aconitate hydratase: acnA.
12. Citrate <=> (3S)-Citryl-CoA. Reaction R01322. No gene is listed for this step.
13. (3S)-Citryl-CoA <=> Oxaloacetate + Acetyl-CoA. Reaction R00354. No gene is listed for this step.

Reductive pentose phosphate cycle (Calvin cycle) (module M00165, partly present):
1. CO2 + D-Ribulose 1,5-bisphosphate <=> 3-Phospho-D-glycerate. Reaction R00024. No gene is listed for this step.
2. 3-Phospho-D-glycerate <=> 3-Phospho-D-glyceroyl phosphate. ATP + 3-Phospho-D-glycerate <=> ADP + 3-Phospho-D-glyceroyl phosphate (R01512, EC 2.7.2.3). Catalysed by phosphoglycerate kinase: G5S37_20375.
3. 3-Phospho-D-glyceroyl phosphate <=> D-Glyceraldehyde 3-phosphate. D-Glyceraldehyde 3-phosphate + Orthophosphate + NAD+ <=> 3-Phospho-D-glyceroyl phosphate + NADH + H+ (R01061, EC 1.2.1.12). Catalysed by glyceraldehyde 3-phosphate dehydrogenase (phosphorylating): gap (G5S37_08785).
4. D-Glyceraldehyde 3-phosphate <=> Glycerone phosphate (R01015, EC 5.3.1.1). Catalysed by triosephosphate isomerase (TIM): G5S37_20380.
5. D-Glyceraldehyde 3-phosphate + Glycerone phosphate <=> D-Fructose 1,6-bisphosphate. D-Fructose 1,6-bisphosphate <=> Glycerone phosphate + D-Glyceraldehyde 3-phosphate (R01068, EC 4.1.2.13). Catalysed by fructose-bisphosphate aldolase, class II: fbaA (G5S37_21425); fructose-bisphosphate aldolase, class I: G5S37_05715, G5S37_21620.
6. D-Fructose 1,6-bisphosphate <=> D-Fructose 6-phosphate. D-Fructose 1,6-bisphosphate + H2O <=> D-Fructose 6-phosphate + Orthophosphate (R00762, EC 3.1.3.11). Catalysed by fructose-1,6-bisphosphatase II: glpX (G5S37_06960).
7. D-Fructose 6-phosphate + D-Glyceraldehyde 3-phosphate <=> D-Erythrose 4-phosphate + D-Xylulose 5-phosphate. Reaction R01067 (tkt), as in step 8 of module M00004.
8. D-Erythrose 4-phosphate + Glycerone phosphate <=> Sedoheptulose 1,7-bisphosphate. Sedoheptulose 1,7-bisphosphate <=> Glycerone phosphate + D-Erythrose 4-phosphate (R01829, EC 4.1.2.13). Catalysed by fructose-bisphosphate aldolase, class II: fbaA; fructose-bisphosphate aldolase, class I: G5S37_05715, G5S37_21620.
9. From the product of step 7: D-Erythrose 4-phosphate + D-Fructose 6-phosphate <=> Sedoheptulose 7-phosphate + D-Glyceraldehyde 3-phosphate. Reaction R08575 (G5S37_00880, tal), as in step 7 of module M00004.
10. From the product of step 8: Sedoheptulose 1,7-bisphosphate <=> Sedoheptulose 7-phosphate. Reaction R01845. No gene is listed for this step.
11. Sedoheptulose 7-phosphate + D-Glyceraldehyde 3-phosphate <=> D-Ribose 5-phosphate + D-Xylulose 5-phosphate. Reaction R01641 (tkt), as in step 6 of module M00004.
12. D-Ribose 5-phosphate <=> D-Ribulose 5-phosphate. Reaction R01056 (rpiB), as in step 5 of module M00004.
13. From the product of step 11: D-Xylulose 5-phosphate <=> D-Ribulose 5-phosphate. Reaction R01529 (rpe), as in step 4 of module M00004.
14. D-Ribulose 5-phosphate <=> D-Ribulose 1,5-bisphosphate. Reaction R01523. No gene is listed for this step.

Formaldehyde assimilation, serine pathway (module M00346, partly present):
1. Glycine <=> L-Serine. 5,10-Methylenetetrahydrofolate + Glycine + H2O <=> Tetrahydrofolate + L-Serine (R00945, EC 2.1.2.1). Catalysed by glycine hydroxymethyltransferase: G5S37_03050, G5S37_21940.
2. L-Serine <=> Hydroxypyruvate. Reaction R00588. No gene is listed for this step.
3. Hydroxypyruvate <=> D-Glycerate. D-Glycerate + NAD+ <=> Hydroxypyruvate + NADH + H+ (R01388, EC 1.1.1.29). Catalysed by glycerate dehydrogenase: G5S37_12855.
4. D-Glycerate <=> 2-Phospho-D-glycerate. D-Glycerate + ATP <=> 2-Phospho-D-glycerate + ADP (R08572, EC 2.7.1.165). Catalysed by glycerate 2-kinase: G5S37_05790.
5. 2-Phospho-D-glycerate <=> Phosphoenolpyruvate. 2-Phospho-D-glycerate <=> Phosphoenolpyruvate + H2O (R00658, EC 4.2.1.11). Catalysed by enolase 1/2/3: eno (G5S37_11810).
6. Phosphoenolpyruvate <=> Oxaloacetate. Reaction R00345 (G5S37_04500), as in step 1 of module M00168.
7. Oxaloacetate <=> (S)-Malate. Reaction R00342 (G5S37_07710), as in step 2 of module M00168.
8. (S)-Malate <=> L-Malyl-CoA. Reaction R01256. No gene is listed for this step.
9. L-Malyl-CoA <=> Glyoxylate. Reaction R00473. No gene is listed for this step.
10. Glyoxylate <=> Glycine. Reaction R00588. No gene is listed for this step.

Galacturonate degradation, bacteria, galacturonate => pyruvate + glyceraldehyde-3P (module M00631, partly present):
1. D-Galacturonate <=> D-Tagaturonate (R01983, EC 5.3.1.12). Catalysed by glucuronate isomerase: uxaC (G5S37_13895).
2. D-Tagaturonate <=> D-Altronate. Reaction R02555. No gene is listed for this step.
3. D-Altronate <=> 2-Dehydro-3-deoxy-D-gluconate. D-Altronate <=> 2-Dehydro-3-deoxy-D-gluconate + H2O (R01540, EC 4.2.1.7). Catalysed by altronate hydrolase: G5S37_01700.
4. 2-Dehydro-3-deoxy-D-gluconate <=> 2-Dehydro-3-deoxy-6-phospho-D-gluconate. ATP + 2-Dehydro-3-deoxy-D-gluconate <=> ADP + 2-Dehydro-3-deoxy-6-phospho-D-gluconate (R01541, EC 2.7.1.45). Catalysed by 2-dehydro-3-deoxygluconokinase: G5S37_17110, G5S37_32050.
5. 2-Dehydro-3-deoxy-6-phospho-D-gluconate <=> Pyruvate + D-Glyceraldehyde 3-phosphate. 2-Dehydro-3-deoxy-6-phospho-D-gluconate <=> D-Glyceraldehyde 3-phosphate + Pyruvate (R05605, EC 4.1.2.14). Catalysed by 2-dehydro-3-deoxyphosphogluconate aldolase / (4S)-4-hydroxy-2-oxoglutarate aldolase: eda (G5S37_07335), eda (G5S37_17105).

Formaldehyde assimilation, ribulose monophosphate pathway (module M00345, partly present):
1. D-Ribulose 5-phosphate + Formaldehyde <=> D-arabino-Hex-3-ulose 6-phosphate (R05338, EC 4.1.2.43). Catalysed by 3-hexulose-6-phosphate synthase: G5S37_04785.
2. D-arabino-Hex-3-ulose 6-phosphate <=> D-Fructose 6-phosphate. Reaction R05339. No gene is listed for this step.
3. D-Fructose 6-phosphate <=> D-Fructose 1,6-bisphosphate. ATP + D-Fructose 6-phosphate <=> ADP + D-Fructose 1,6-bisphosphate (R00756, EC 2.7.1.11). Catalysed by 6-phosphofructokinase 1: G5S37_12600, G5S37_16400; ATP-dependent phosphofructokinase / diphosphate-dependent phosphofructokinase: G5S37_21855.
4. D-Fructose 1,6-bisphosphate <=> D-Glyceraldehyde 3-phosphate. Reaction R01068 (fbaA, G5S37_05715, G5S37_21620), as in step 5 of module M00165.

Assimilatory nitrate reduction, nitrate => ammonia (module M00531, partly present):
1. Nitrate <=> Nitrite. Nitrite + Acceptor + H2O <=> Nitrate + Reduced acceptor (R00798, EC 1.7.99.-). Catalysed by nitrate reductase (cytochrome): G5S37_23655; nitrate reductase (cytochrome), electron transfer subunit: G5S37_23660.
2. Nitrite <=> Ammonia. Ammonia + 2 H2O + 6 Oxidized ferredoxin <=> Nitrite + 6 Reduced ferredoxin + 6 H+ (R00790, EC 1.7.7.1). Catalysed by ferredoxin-nitrite reductase: G5S37_05315.

Further reactions:
Acetyl-CoA <=> Malonyl-CoA. ATP + Acetyl-CoA + HCO3- <=> ADP + Orthophosphate + Malonyl-CoA (R00742, EC 6.4.1.2). Catalysed by acetyl-CoA carboxylase, biotin carboxylase subunit: accC (G5S37_01470); acetyl-CoA carboxylase carboxyl transferase subunit alpha: G5S37_14120; acetyl-CoA carboxylase carboxyl transferase subunit beta: G5S37_00585; acetyl-CoA carboxylase biotin carboxyl carrier protein: accB (G5S37_01475).
3-Hydroxypropionyl-CoA <=> Propenoyl-CoA. 3-Hydroxypropionyl-CoA <=> Propenoyl-CoA + H2O (R03045, EC 4.2.1.17). Catalysed by 3-hydroxyacyl-CoA dehydrogenase / enoyl-CoA hydratase / 3-hydroxybutyryl-CoA epimerase: G5S37_08275.
Crotonoyl-CoA <=> (S)-3-Hydroxybutanoyl-CoA. (S)-3-Hydroxybutanoyl-CoA <=> Crotonoyl-CoA + H2O (R03026, EC 4.2.1.17). Catalysed by 3-hydroxyacyl-CoA dehydrogenase / enoyl-CoA hydratase / 3-hydroxybutyryl-CoA epimerase: G5S37_08275.
(S)-3-Hydroxybutanoyl-CoA <=> Acetoacetyl-CoA. (S)-3-Hydroxybutanoyl-CoA + NAD+ <=> Acetoacetyl-CoA + NADH + H+ (R01975, EC 1.1.1.35). Catalysed by 3-hydroxyacyl-CoA dehydrogenase / enoyl-CoA hydratase / 3-hydroxybutyryl-CoA epimerase: G5S37_08275.
Acetoacetyl-CoA <=> Acetyl-CoA. 2 Acetyl-CoA <=> CoA + Acetoacetyl-CoA (R00238, EC 2.3.1.16, 2.3.1.9). Catalysed by acetyl-CoA C-acetyltransferase: G5S37_03490; acetyl-CoA acyltransferase: G5S37_08280.
Catechol <=> 2-Hydroxymuconate semialdehyde. Catechol + Oxygen <=> 2-Hydroxymuconate semialdehyde (R00816, EC 1.13.11.2). Catalysed by catechol 2,3-dioxygenase: G5S37_19180.
4-Methylcatechol <=> 2-Hydroxy-5-methyl-cis,cis-muconic semialdehyde. 4-Methylcatechol + Oxygen <=> 2-Hydroxy-5-methyl-cis,cis-muconic semialdehyde (R05295, EC 1.13.11.2). Catalysed by catechol 2,3-dioxygenase: G5S37_19180.
Oxaloacetate + Acetyl-CoA <=> Citrate. Citrate + CoA <=> Acetyl-CoA + H2O + Oxaloacetate (R00351, EC 2.3.3.1). Catalysed by citrate synthase: G5S37_04045.
Isocitrate <=> Oxalosuccinate. Isocitrate + NADP+ <=> Oxalosuccinate + NADPH + H+ (R01899, EC 1.1.1.42). Catalysed by isocitrate dehydrogenase: icd.
Oxalosuccinate <=> 2-Oxoglutarate. Oxalosuccinate <=> 2-Oxoglutarate + CO2 (R00268, EC 1.1.1.42). Catalysed by isocitrate dehydrogenase: icd.
2-Oxoglutarate <=> L-Glutamate. L-Glutamate + NADP+ + H2O <=> 2-Oxoglutarate + Ammonia + NADPH + H+ (R00248, EC 1.4.1.13, 1.4.1.3). Catalysed by glutamate dehydrogenase (NAD(P)+): G5S37_02760; glutamate synthase (NADPH) large chain: gltB (G5S37_25000).
5-Aminopentanoate <=> 5-Oxopentanoate. 5-Aminopentanoate + 2-Oxoglutarate <=> 5-Oxopentanoate + L-Glutamate (R02274, EC 2.6.1.48). Catalysed by 4-aminobutyrate aminotransferase / (S)-3-amino-2-methylpropionate transaminase / 5-aminovalerate transaminase: G5S37_01665.
L-2-Aminoadipate 6-semialdehyde <=> L-2-Aminoadipate (R13037). Catalysed by L-aminoadipate-semialdehyde dehydrogenase: G5S37_22890.
Phenylacetic acid <=> Phenylacetyl-CoA. ATP + Phenylacetic acid + CoA <=> AMP + Diphosphate + Phenylacetyl-CoA (R02539, EC 6.2.1.30). Catalysed by phenylacetate-CoA ligase: G5S37_08285, G5S37_11850.
5-Carboxy-2-pentenoyl-CoA <=> (3S)-3-Hydroxyadipyl-CoA. 5-Carboxy-2-pentenoyl-CoA + H2O <=> (3S)-3-Hydroxyadipyl-CoA (R06942, EC 4.2.1.17). Catalysed by 3-hydroxyacyl-CoA dehydrogenase / enoyl-CoA hydratase / 3-hydroxybutyryl-CoA epimerase: G5S37_08275.
(3S)-3-Hydroxyadipyl-CoA <=> 3-Oxoadipyl-CoA. (3S)-3-Hydroxyadipyl-CoA + NAD+ <=> 3-Oxoadipyl-CoA + NADH + H+ (R06941, EC 1.1.1.35). Catalysed by 3-hydroxyacyl-CoA dehydrogenase / enoyl-CoA hydratase / 3-hydroxybutyryl-CoA epimerase: G5S37_08275.
3-Oxoadipyl-CoA <=> Succinyl-CoA. Succinyl-CoA + Acetyl-CoA <=> CoA + 3-Oxoadipyl-CoA (R00829, EC 2.3.1.16). Catalysed by acetyl-CoA acyltransferase: G5S37_08280.
Acetate <=> Acetyl-CoA. ATP + Acetate + CoA <=> AMP + Diphosphate + Acetyl-CoA (R00235, EC 6.2.1.1). Catalysed by acetyl-CoA synthetase: acs (G5S37_29135).
CO2 <=> CO. CO + H2O + 2 Oxidized ferredoxin <=> CO2 + 2 Reduced ferredoxin + 2 H+ (R07157, EC 1.2.7.4). Catalysed by anaerobic carbon-monoxide dehydrogenase, CODH/ACS complex subunit epsilon: G5S37_21600.
10-Formyltetrahydrofolate <=> 5,10-Methenyltetrahydrofolate. 5,10-Methenyltetrahydrofolate + H2O <=> 10-Formyltetrahydrofolate + H+ (R01655, EC 3.5.4.9). Catalysed by methylenetetrahydrofolate dehydrogenase (NADP+) / methenyltetrahydrofolate cyclohydrolase: folD (G5S37_26515).
5,10-Methenyltetrahydrofolate <=> 5,10-Methylenetetrahydrofolate. 5,10-Methylenetetrahydrofolate + NADP+ <=> 5,10-Methenyltetrahydrofolate + NADPH (R01220, EC 1.5.1.5). Catalysed by methylenetetrahydrofolate dehydrogenase (NADP+) / methenyltetrahydrofolate cyclohydrolase: folD.
5,10-Methylenetetrahydrofolate <=> 5-Methyltetrahydrofolate. 5-Methyltetrahydrofolate + NAD+ <=> 5,10-Methylenetetrahydrofolate + NADH + H+ (R07168, EC 1.5.1.54). Catalysed by methylenetetrahydrofolate reductase (NADH): metF (G5S37_03655).
(2R)-3-Sulfolactate <=> 3-Sulfopyruvate. (2R)-3-Sulfolactate + NAD+ <=> 3-Sulfopyruvate + NADH + H+ (R07136, EC 1.1.1.37). Catalysed by malate dehydrogenase: G5S37_07710.
L-Aspartate <=> 4-Phospho-L-aspartate. ATP + L-Aspartate <=> ADP + 4-Phospho-L-aspartate (R00480, EC 2.7.2.4). Catalysed by aspartate kinase: G5S37_03805, G5S37_28170.
4-Phospho-L-aspartate <=> L-Aspartate 4-semialdehyde. L-Aspartate 4-semialdehyde + Orthophosphate + NADP+ <=> 4-Phospho-L-aspartate + NADPH + H+ (R02291, EC 1.2.1.11). Catalysed by aspartate-semialdehyde dehydrogenase: G5S37_29985.
L-Xylulose 5-phosphate <=> L-Ribulose 5-phosphate. L-Ribulose 5-phosphate <=> L-Xylulose 5-phosphate (R03244, EC 5.1.3.22). Catalysed by L-ribulose-5-phosphate 3-epimerase: G5S37_19945, G5S37_23560, G5S37_25090, G5S37_31000.
L-Ribulose 5-phosphate <=> D-Xylulose 5-phosphate (R05850, EC 5.1.3.4). Catalysed by L-ribulose-5-phosphate 4-epimerase: araD (G5S37_11500).
Oxaloacetate <=> Phosphoenolpyruvate. ATP + Oxaloacetate <=> ADP + Phosphoenolpyruvate + CO2 (R00341, EC 4.1.1.49). Catalysed by phosphoenolpyruvate carboxykinase (ATP): pckA (G5S37_12585).
2-Oxo-2,3-dihydrofuran-5-acetate <=> 3-Oxoadipate. 2-Oxo-2,3-dihydrofuran-5-acetate + H2O <=> 3-Oxoadipate (R02991, EC 3.1.1.24). Catalysed by 3-oxoadipate enol-lactonase: G5S37_20240.
Thiosulfate <=> Tetrathionate. 2 Thiosulfate + Decylubiquinone <=> Tetrathionate + Decylubiquinol (R07177, EC 1.8.5.2). Catalysed by thiosulfate dehydrogenase (quinone) large subunit: G5S37_11425.
(Z)-But-2-ene-1,2,3-tricarboxylate <=> (2S,3R)-3-Hydroxybutane-1,2,3-tricarboxylate. (2S,3R)-3-Hydroxybutane-1,2,3-tricarboxylate <=> (Z)-But-2-ene-1,2,3-tricarboxylate + H2O (R04425, EC 4.2.1.99). Catalysed by aconitate hydratase A / 2-methylisocitrate dehydratase: acnA.
Acetaldehyde <=> Acetate. Acetaldehyde + NAD+ + H2O <=> Acetate + NADH + H+ (R00710, EC 1.2.1.3). Catalysed by aldehyde dehydrogenase (NAD+): G5S37_15645.
Glycolate <=> Glyoxylate. Glycolate + Oxygen <=> Glyoxylate + Hydrogen peroxide (R00475, EC 1.1.3.15). Catalysed by glycolate dehydrogenase FAD-linked subunit: G5S37_13570, G5S37_26675; glycolate dehydrogenase iron-sulfur subunit: G5S37_13585.
Glycolate <=> Glyoxylate. Glycolate + Acceptor <=> Glyoxylate + Reduced acceptor (R00476, EC 1.1.99.14). Catalysed by glycolate dehydrogenase FAD-linked subunit: G5S37_13570, G5S37_26675; glycolate dehydrogenase iron-sulfur subunit: G5S37_13585.
Glycolate <=> Glyoxylate. Glycolate + NAD+ <=> Glyoxylate + NADH + H+ (R00717, EC 1.1.1.29). Catalysed by glycerate dehydrogenase: G5S37_12855.
Pyruvate <=> Phosphoenolpyruvate. ATP + Pyruvate <=> ADP + Phosphoenolpyruvate (R00200, EC 2.7.1.40). Catalysed by pyruvate kinase: pyk (G5S37_12630), pyk (G5S37_25010).
Pyruvate <=> Acetyl-CoA. Pyruvate + CoA + NAD+ <=> Acetyl-CoA + CO2 + NADH + H+ (R00209, EC 1.2.1.104). Catalysed by pyruvate dehydrogenase E1 component subunit alpha: pdhA (G5S37_30350); pyruvate dehydrogenase E1 component subunit beta: G5S37_30340; dihydrolipoyl dehydrogenase: lpdA (G5S37_30105); pyruvate dehydrogenase E2 component (dihydrolipoyllysine-residue acetyltransferase): G5S37_13390.
Pyruvate + Succinate semialdehyde <=> 2,4-Dihydroxyhept-2-enedioate. Succinate semialdehyde + Pyruvate <=> 2,4-Dihydroxyhept-2-enedioate (R01647, EC 4.1.2.52). Catalysed by 4-hydroxy-2-oxoheptanedioate aldolase: G5S37_28210, G5S37_28235.
Oxaloacetate <=> Phosphoenolpyruvate. GTP + Oxaloacetate <=> GDP + Phosphoenolpyruvate + CO2 (R00431, EC 4.1.1.32). Catalysed by phosphoenolpyruvate carboxykinase (GTP): G5S37_02750.
Oxaloacetate <=> Phosphoenolpyruvate. ITP + Oxaloacetate <=> IDP + Phosphoenolpyruvate + CO2 (R00726, EC 4.1.1.32). Catalysed by phosphoenolpyruvate carboxykinase (GTP): G5S37_02750.
L-Glutamate <=> L-Glutamine. 2 L-Glutamate + NADP+ <=> L-Glutamine + 2-Oxoglutarate + NADPH + H+ (R00114, EC 1.4.1.13). Catalysed by glutamate synthase (NADPH) large chain: gltB.
L-Glutamate <=> 2-Oxoglutarate. L-Glutamate + NAD+ + H2O <=> 2-Oxoglutarate + Ammonia + NADH + H+ (R00243, EC 1.4.1.3). Catalysed by glutamate dehydrogenase (NAD(P)+): G5S37_02760.
2-Oxoglutarate <=> Succinyl-CoA. 2-Oxoglutarate + CoA + NAD+ <=> Succinyl-CoA + CO2 + NADH + H+ (R08549, EC 1.2.1.105). Catalysed by 2-oxoglutarate dehydrogenase E1 component: G5S37_05520; dihydrolipoyl dehydrogenase: lpdA; 2-oxoglutarate dehydrogenase E2 component (dihydrolipoamide succinyltransferase): sucB (G5S37_05535).
4-Aminobutanoate <=> Succinate semialdehyde. 4-Aminobutanoate + 2-Oxoglutarate <=> Succinate semialdehyde + L-Glutamate (R01648, EC 2.6.1.19). Catalysed by 4-aminobutyrate aminotransferase / (S)-3-amino-2-methylpropionate transaminase / 5-aminovalerate transaminase: G5S37_01665.
L-Glutamyl-tRNA(Glu) <=> (S)-4-Amino-5-oxopentanoate. L-Glutamyl-tRNA(Glu) + NADPH + H+ <=> (S)-4-Amino-5-oxopentanoate + tRNA(Glu) + NADP+ (R04109, EC 1.2.1.70). Catalysed by glutamyl-tRNA reductase: G5S37_24760.
(S)-4-Amino-5-oxopentanoate <=> 5-Aminolevulinate. 5-Aminolevulinate <=> (S)-4-Amino-5-oxopentanoate (R02272, EC 5.4.3.8). Catalysed by glutamate-1-semialdehyde 2,1-aminomutase: hemL (G5S37_01540), G5S37_01610.
5-Aminolevulinate <=> Porphobilinogen. 2 5-Aminolevulinate <=> Porphobilinogen + 2 H2O (R00036, EC 4.2.1.24). Catalysed by porphobilinogen synthase: hemB (G5S37_19435).
Porphobilinogen <=> Hydroxymethylbilane. 4 Porphobilinogen + H2O <=> Hydroxymethylbilane + 4 Ammonia (R00084, EC 2.5.1.61). Catalysed by hydroxymethylbilane synthase: hemC (G5S37_24765).
Hydroxymethylbilane <=> Uroporphyrinogen III. Hydroxymethylbilane <=> Uroporphyrinogen III + H2O (R03165, EC 4.2.1.75). Catalysed by uroporphyrinogen III methyltransferase / synthase: cobA (G5S37_24775).
